EMBL GEMs Faecalibacterium prausnitzii A2 165: Aromatic Compound degradation
Organism: Faecalibacterium prausnitzii A2 165
3 reactions and 1 gene.
The model file names no subsystems; reactions are grouped by the subsystem or pathway that their identifiers have in BiGG, VMH, KEGG or MetaCyc, so a group may be only a fragment of its pathway.

reaction | equation | compartment | EC | gene rule | PMID
BSCT: Benzoylsuccinyl-CoA thiolase | CoA + 4 H+ + O-Succinylbenzoyl-CoA ⇌ Succinyl-CoA + Benzoyl-CoA | cytosol | - | - | -
SUCBZT1: Succinyl:benzoate CoA transferase | 4 H+ + Succinyl-CoA + Benzoate ⇌ Succinate + Benzoyl-CoA | cytosol | - | WP_005932736.1 | -
SUCBZT2: Succinyl:4-hydroxybenzoate CoA transferase | 4-Hydroxybenzoate + Succinyl-CoA ⇌ Succinate + 4 hydroxybenoyl CoA | cytosol | - | WP_005932736.1 | -